Lactobacillus acidophilus CFH (Tjmoutinho/Lactobacillus): Fructose and mannose metabolism
Organism: Lactobacillus acidophilus CFH
6 reactions and 6 genes.
The model file names no subsystems; reactions are grouped by the subsystem or pathway that their identifiers have in BiGG, VMH, KEGG or MetaCyc, so a group may be only a fragment of its pathway.

reaction | equation | compartment | EC | gene rule | PMID
ATP:6-deoxy-L-galactose 1-phosphotransferase | ATP + L-Fucose <=> ADP + H+ + L-Fucose 1-phosphate | cytosol | 2.7.1.52 | 1421011_._4_._peg_._530 | -
ATP:D-fructose 1-phosphotransferase | ATP + D-Fructose <=> ADP + H+ + D-fructose-1-phosphate | cytosol | 2.7.1.3 | 1421011_._4_._peg_._1031 | -
ATP:D-fructose-1-phosphate 6-phosphotransferase | ATP + D-fructose-1-phosphate <=> ADP + H+ + D-fructose-1,6-bisphosphate | cytosol | 2.7.1.56 | 1421011_._4_._peg_._530 or 1421011_._4_._peg_._677 | -
D-Fructose 1-phosphate D-glyceraldehyde-3-phosphate-lyase | D-fructose-1-phosphate <=> Glycerone-phosphate + D-Glyceraldehyde | cytosol | 4.1.2.13 | 1421011_._4_._peg_._1202 | -
L-Rhamnulose-1-phosphate lactaldehyde-lyase | L-Rhamnulose 1-phosphate <=> Glycerone-phosphate + L-Lactaldehyde | cytosol | 4.1.2.19 | 1421011_._4_._peg_._235 | -
ATP:D-glyceraldehyde 3-phosphotransferase | ATP + D-Glyceraldehyde <=> ADP + H+ + Glyceraldehyde3-phosphate | cytosol | 2.7.1.28 | 1421011_._4_._peg_._1324 | -